One subsystem of 2775506928_genes (wtscott31/megasphaera-mjr8396c-gem), a genome-scale metabolic model of Megasphaera sp. MJR8396C: 6 reactions and 5 genes.

- UDP-N-acetylglucosamine + HMA -> UDP-3-O-(beta-hydroxymyristoyl)-N-acetylglucosamine + ACP in the cytosol. (R)-3-Hydroxytetradecanoly-[acyl-carrier-protein]:UDP-N-acetyl-glucosamine 3-O-(3-hydroxytetradecanoyl)transferase (EC 2.3.1.129), encoded by 2776381783. KEGG R04567; MetaNetX MNXR105028.
- H2O + UDP-3-O-(beta-hydroxymyristoyl)-N-acetylglucosamine <-> Acetate + UDP-3-O-(beta-hydroxymyristoyl)-D-glucosamine in the cytosol. UDP-3-O-[(3R)-3-hydroxymyristoyl]-N-acetylglucosamine amidohydrolase (EC 3.5.1.108), encoded by 2776381785. KEGG R04587; MetaNetX MNXR105110.
- UDP-3-O-(beta-hydroxymyristoyl)-D-glucosamine + HMA -> H+ + UDP-2,3-bis(3-hydroxytetradecanoyl)glucosamine + ACP in the cytosol. (3R)-3-hydroxymyristoyl-[acyl-carrier protein]:UDP-3-O-[(3R)-3-hydroxymyristoyl]-alpha-D-glucosamine N-acetyltransferase (EC 2.3.1.191), encoded by 2776382017. KEGG R04550; MetaNetX MNXR105007.
- H2O + UDP-2,3-bis(3-hydroxytetradecanoyl)glucosamine -> 2 H+ + UMP + Lipid X in the cytosol. UDP-2,3-bis[(3R)-3-hydroxymyristoyl]-alpha-D-glucosamine 2,3-bis[(3R)-3-hydroxymyristoyl]-beta-D-glucosaminyl 1-phosphate phosphohydrolase (EC 3.6.1.54), no gene assigned. KEGG R04549; MetaNetX MNXR105170.
- UDP-2,3-bis(3-hydroxytetradecanoyl)glucosamine + Lipid X <-> UDP + Lipid A disaccharide in the cytosol. UDP-2,3-bis(3-hydroxytetradecanoyl)glucosamine:2,3-bis-(3-hydroxytetradecanoyl)-alpha-D-glucosaminyl-1-phosphate 2,3-bis(3-hydroxytetradecanoyl)-glucosaminyltransferase (EC 2.4.1.182), encoded by 2776381781. KEGG R04606; MetaNetX MNXR101119.
- ATP + Lipid A disaccharide -> H+ + ADP + Lipid IV(A) in the cytosol. ATP:2,3,2',3'-tetrakis(3-hydroxytetradecanoyl)-D-glucosaminyl-beta-D-1,6-glucosaminyl-alpha-phosphate 4-O'-phosphotransferase (EC 2.7.1.130), encoded by 2776381778. KEGG R04657; MetaNetX MNXR104762.

Subsystem: lipid IVA biosynthesis (P. gingivalis)